Pathway: Metabolic pathways - Streptomyces malaysiensis subsp. malaysiensis DSM 4137 (part 8 of 10)
KEGG pathway smal01100
Organism: Streptomyces malaysiensis subsp. malaysiensis DSM 4137 (Prokaryotes > Bacteria > Actinomycetota > Streptomyces)
Derived from the reference map by orthology, which does not show that the pathway is active here.

[Further reactions]
- D-Fructose 1-phosphate <=> D-Fructose 1,6-bisphosphate. ATP + D-Fructose 1-phosphate <=> ADP + D-Fructose 1,6-bisphosphate (R13203, EC 2.7.1.56). Catalysed by 1-phosphofructokinase: SMALA_4675.
- D-Mannose <=> D-Mannose 6-phosphate. Protein N(pi)-phospho-L-histidine + D-Mannose <=> Protein histidine + D-Mannose 6-phosphate (R02630, EC 2.7.1.191). Catalysed by mannose PTS system EIIBCA component: SMALA_3127.
- D-Fructose <=> D-Fructose 1-phosphate. Protein N(pi)-phospho-L-histidine + D-Fructose <=> Protein histidine + D-Fructose 1-phosphate (R03232, EC 2.7.1.202). Catalysed by fructose PTS system EIIBC or EIIC component: SMALA_4676.
- alpha-D-Glucose <=> beta-D-Glucose (R01602, EC 5.1.3.3). Catalysed by aldose 1-epimerase: SMALA_2400, SMALA_4098.
- beta-D-Glucose <=> beta-D-Glucose 6-phosphate. ATP + beta-D-Glucose <=> ADP + beta-D-Glucose 6-phosphate (R01600, EC 2.7.1.2). Catalysed by glucokinase: SMALA_0790, SMALA_2060, SMALA_3473, SMALA_5035, SMALA_6050.
- beta-D-Glucose <=> beta-D-Glucose 6-phosphate. Polyphosphate + beta-D-Glucose <=> Polyphosphate + beta-D-Glucose 6-phosphate (R02187, EC 2.7.1.63). Catalysed by polyphosphate glucokinase: SMALA_4931.
- alpha-D-Glucose 6-phosphate <=> alpha-D-Glucose. Protein N(pi)-phospho-L-histidine + D-Glucose <=> Protein histidine + alpha-D-Glucose 6-phosphate (R02738, EC 2.7.1.199). Catalysed by sugar PTS system EIIA component: SMALA_0665.
- CTP <=> CMP. CTP + H2O <=> CMP + Diphosphate (R00515, EC 3.6.1.-). Catalysed by nucleoside triphosphate pyrophosphatase: SMALA_3233.
- CMP <=> Cytidine. CMP + H2O <=> Cytidine + Orthophosphate (R00511, EC 3.1.3.5). Catalysed by 5'-nucleotidase: SMALA_3542; 5'-nucleotidase: SMALA_2943.
- Cytidine <=> Uridine. Cytidine + H2O <=> Uridine + Ammonia (R01878, EC 3.5.4.5). Catalysed by cytidine deaminase: SMALA_3264.
- Uracil <=> Cytosine. Cytosine + H2O <=> Uracil + Ammonia (R00974, EC 3.5.4.1). Catalysed by cytosine/creatinine deaminase: SMALA_4415.
- Uracil <=> Pseudouridine 5'-phosphate. Uracil + D-Ribose 5-phosphate <=> Pseudouridine 5'-phosphate + H2O (R01055, EC 4.2.1.70). Catalysed by pseudouridylate synthase: SMALA_7248.
- CMP <=> Cytidine. ATP + Cytidine <=> ADP + CMP (R00513, EC 2.7.1.48). Catalysed by uridine kinase: SMALA_3251.
- CMP <=> Cytidine. UTP + Cytidine <=> UDP + CMP (R00516). Catalysed by uridine kinase: SMALA_3251.
- CMP <=> Cytidine. GTP + Cytidine <=> GDP + CMP (R00517, EC 2.7.1.48). Catalysed by uridine kinase: SMALA_3251.
- CMP <=> Cytidine. dATP + Cytidine <=> dADP + CMP (R01548). Catalysed by uridine kinase: SMALA_3251.
- CMP <=> Cytidine. dGTP + Cytidine <=> dGDP + CMP (R02091). Catalysed by uridine kinase: SMALA_3251.
- CMP <=> Cytidine. dCTP + Cytidine <=> dCDP + CMP (R02371). Catalysed by uridine kinase: SMALA_3251.
- CMP <=> Cytidine. dUTP + Cytidine <=> dUDP + CMP (R02372). Catalysed by uridine kinase: SMALA_3251.
- CDP <=> CMP. ATP + CMP <=> ADP + CDP (R00512, EC 2.7.4.25). Catalysed by CMP/dCMP kinase: SMALA_1715.
- dCTP <=> dUTP. dCTP + H2O <=> dUTP + Ammonia (R02325, EC 3.5.4.13). Catalysed by dCTP deaminase: SMALA_4073.
- dUDP <=> dUMP. ATP + dUMP <=> ADP + dUDP (R02098, EC 2.7.4.9). Catalysed by dTMP kinase: SMALA_3657.
- Cadaverine <=> 5-Aminopentanal. Cadaverine + H2O + Oxygen <=> 5-Aminopentanal + Ammonia + Hydrogen peroxide (R06740, EC 1.4.3.21). Catalysed by primary-amine oxidase: SMALA_0265, SMALA_5938.
- L-Serine <=> Dehydroalanine. L-Serine <=> Dehydroalanine + H2O (R00590, EC 4.3.1.17). Catalysed by L-serine dehydratase: SMALA_5438.
- L-Serine <=> L-Cysteine. L-Serine + Hydrogen sulfide <=> L-Cysteine + H2O (R00891, EC 4.2.1.22). Catalysed by cystathionine beta-synthase: SMALA_3191.
- L-Serine <=> 5,10-Methylenetetrahydromethanopterin. L-Serine + 5,6,7,8-Tetrahydromethanopterin <=> 5,10-Methylenetetrahydromethanopterin + Glycine + H2O (R09099, EC 2.1.2.1). Catalysed by glycine hydroxymethyltransferase: SMALA_3317, SMALA_5309, SMALA_5439.
- D-Glycerate <=> 2-Hydroxy-3-oxopropanoate. D-Glycerate + NAD+ <=> 2-Hydroxy-3-oxopropanoate + NADH + H+ (R01745, EC 1.1.1.60). Catalysed by 2-hydroxy-3-oxopropionate reductase: SMALA_7938.
- D-Glycerate <=> 2-Hydroxy-3-oxopropanoate. D-Glycerate + NADP+ <=> 2-Hydroxy-3-oxopropanoate + NADPH + H+ (R01747, EC 1.1.1.60). Catalysed by 2-hydroxy-3-oxopropionate reductase: SMALA_7938.
- Chitin <=> N-Acetyl-D-glucosamine. Chitin + H2O <=> N-Acetyl-D-glucosamine + Chitin (R01206, EC 3.2.1.14). Catalysed by chitinase: SMALA_1016, SMALA_1038, SMALA_4851, SMALA_5389, SMALA_6658.
- Chitosan <=> D-Glucosaminide. Chitosan + H2O <=> D-Glucosaminide + Chitosan (R02833, EC 3.2.1.132). Catalysed by chitosanase: SMALA_6368.
- Chitin <=> Chitobiose. Chitin + H2O <=> Chitobiose + Chitin (R02334, EC 3.2.1.14). Catalysed by chitinase: SMALA_1016, SMALA_1038, SMALA_4851, SMALA_5389, SMALA_6658.
- Chitobiose <=> N-Acetyl-D-glucosamine. Chitobiose + H2O <=> 2 N-Acetyl-D-glucosamine (R00022, EC 3.2.1.52). Catalysed by beta-N-acetylhexosaminidase: SMALA_1389, SMALA_2788, SMALA_5198; hexosaminidase: SMALA_2811, SMALA_3031, SMALA_3299.
- Uroporphyrinogen I <=> Coproporphyrinogen I. Uroporphyrinogen I <=> Coproporphyrinogen I + 4 CO2 (R04972, EC 4.1.1.37). Catalysed by uroporphyrinogen decarboxylase: SMALA_5893.
- Protoporphyrin <=> Magnesium protoporphyrin. ATP + Protoporphyrin + Magnesium cation + H2O <=> ADP + Orthophosphate + Magnesium protoporphyrin + 2 H+ (R03877, EC 6.6.1.1). Catalysed by magnesium chelatase subunit D: SMALA_1813.
- Heme <=> Heme O. Heme + H2O + trans,trans-Farnesyl diphosphate <=> Heme O + Diphosphate (R07411, EC 2.5.1.141). Catalysed by heme o synthase: SMALA_1877.
- Heme O <=> Heme A. Heme O + H2O + 2 Acceptor <=> Heme A + 2 Reduced acceptor (R07412, EC 1.17.99.9). Catalysed by heme a synthase: SMALA_1874.
- Heme <=> Biliverdin. Heme + 6 Reduced ferredoxin + 3 Oxygen + 6 H+ <=> Biliverdin + Fe2+ + CO + 6 Oxidized ferredoxin + 3 H2O (R11579, EC 1.14.15.20). Catalysed by heme oxygenase (biliverdin-producing, ferredoxin): SMALA_2190.
- Hydroxyproline <=> L-1-Pyrroline-3-hydroxy-5-carboxylate. Hydroxyproline + NAD+ <=> L-1-Pyrroline-3-hydroxy-5-carboxylate + NADH + H+ (R03291, EC 1.5.1.2). Catalysed by pyrroline-5-carboxylate reductase: SMALA_4290.
- Hydroxyproline <=> L-1-Pyrroline-3-hydroxy-5-carboxylate. Hydroxyproline + NADP+ <=> L-1-Pyrroline-3-hydroxy-5-carboxylate + NADPH + H+ (R03293, EC 1.5.1.2). Catalysed by pyrroline-5-carboxylate reductase: SMALA_4290.
- L-Proline <=> D-Proline (R01255, EC 5.1.1.4). Catalysed by proline racemase: SMALA_7995.
- UMP <=> UTP. UTP + H2O <=> UMP + Diphosphate (R00662, EC 3.6.1.-). Catalysed by nucleoside triphosphate pyrophosphatase: SMALA_3233.
- UMP <=> Uridine. UMP + H2O <=> Uridine + Orthophosphate (R00963, EC 3.1.3.5). Catalysed by 5'-nucleotidase: SMALA_3542; 5'-nucleotidase: SMALA_2943.
- UMP <=> Uracil. UMP + Diphosphate <=> Uracil + 5-Phospho-alpha-D-ribose 1-diphosphate (R00966, EC 2.4.2.9). Catalysed by uracil phosphoribosyltransferase: SMALA_3757; pyrimidine operon attenuation protein / uracil phosphoribosyltransferase: SMALA_6532.
- UMP <=> Uridine. UTP + Uridine <=> UDP + UMP (R00967). Catalysed by uridine kinase: SMALA_3251.
- UMP <=> Uridine. GTP + Uridine <=> GDP + UMP (R00968, EC 2.7.1.48). Catalysed by uridine kinase: SMALA_3251.
- UMP <=> Uridine. ITP + Uridine <=> IDP + UMP (R00970). Catalysed by uridine kinase: SMALA_3251.
- UMP <=> Uridine. dGTP + Uridine <=> dGDP + UMP (R01880). Catalysed by uridine kinase: SMALA_3251.
- UMP <=> Uridine. dTTP + Uridine <=> dTDP + UMP (R02097). Catalysed by uridine kinase: SMALA_3251.
- UMP <=> Uridine. dCTP + Uridine <=> dCDP + UMP (R02327). Catalysed by uridine kinase: SMALA_3251.
- UMP <=> Uridine. dUTP + Uridine <=> dUDP + UMP (R02332). Catalysed by uridine kinase: SMALA_3251.
- Riboflavin <=> FMN. FMN + H2O <=> Riboflavin + Orthophosphate (R00548, EC 3.1.3.102). Catalysed by FMN hydrolase / 5-amino-6-(5-phospho-D-ribitylamino)uracil phosphatase: SMALA_1535, SMALA_4026, SMALA_6796.
- Thiamin diphosphate <=> Thiamin monophosphate. Thiamin diphosphate + H2O <=> Thiamin monophosphate + Orthophosphate (R00615, EC 3.6.1.-). Catalysed by ribosome biogenesis GTPase / thiamine phosphate phosphatase: SMALA_5166, SMALA_5989.
- Thiamin diphosphate <=> Thiamin triphosphate. Thiamin diphosphate + ADP <=> Thiamin triphosphate + AMP (R11319, EC 2.7.4.3). Catalysed by adenylate kinase: SMALA_4467.
- 1-Phosphatidyl-D-myo-inositol <=> Inositol 1-phosphate. 1-Phosphatidyl-D-myo-inositol + H2O <=> Inositol 1-phosphate + 1,2-Diacyl-sn-glycerol (R03332, EC 3.1.4.3, 4.6.1.13). Catalysed by phospholipase C: SMALA_0123, SMALA_2879, SMALA_8255, SMALA_8257; 1-phosphatidylinositol phosphodiesterase: SMALA_6015.
- Inositol 1-phosphate <=> myo-Inositol. Inositol 1-phosphate + H2O <=> myo-Inositol + Orthophosphate (R01185, EC 3.1.3.25). Catalysed by myo-inositol-1(or 4)-monophosphatase: SMALA_0565, SMALA_5029, SMALA_5761.
- myo-Inositol <=> 2,4,6/3,5-Pentahydroxycyclohexanone. myo-Inositol + NAD+ <=> 2,4,6/3,5-Pentahydroxycyclohexanone + NADH + H+ (R01183, EC 1.1.1.18). Catalysed by myo-inositol 2-dehydrogenase / D-chiro-inositol 1-dehydrogenase: SMALA_0395, SMALA_2751, SMALA_7521.
- 2,4,6/3,5-Pentahydroxycyclohexanone <=> 3D-3,5/4-Trihydroxycyclohexane-1,2-dione. 2,4,6/3,5-Pentahydroxycyclohexanone <=> 3D-3,5/4-Trihydroxycyclohexane-1,2-dione + H2O (R02782, EC 4.2.1.44). Catalysed by inosose dehydratase: SMALA_2750.
- 3D-3,5/4-Trihydroxycyclohexane-1,2-dione <=> 5-Deoxy-D-glucuronate. 3D-3,5/4-Trihydroxycyclohexane-1,2-dione + H2O <=> 5-Deoxy-D-glucuronate (R08603, EC 3.7.1.22). Catalysed by 3D-(3,5/4)-trihydroxycyclohexane-1,2-dione acylhydrolase (decyclizing): SMALA_2743.
- 5-Deoxy-D-glucuronate <=> 2-Deoxy-5-keto-D-gluconic acid (R08503, EC 5.3.1.30). Catalysed by 5-deoxy-glucuronate isomerase: SMALA_2744.
- 1-Phosphatidyl-D-myo-inositol <=> Phosphatidyl-myo-inositol monomannoside. GDP-D-mannose + 1-Phosphatidyl-D-myo-inositol <=> GDP + Phosphatidyl-myo-inositol monomannoside (R12038, EC 2.4.1.345). Catalysed by phosphatidyl-myo-inositol alpha-mannosyltransferase: SMALA_6493.
- Phosphatidyl-myo-inositol monomannoside <=> Triacylated phosphatidyl-myo-inositol monomannoside. Acyl-CoA + Phosphatidyl-myo-inositol monomannoside <=> CoA + Triacylated phosphatidyl-myo-inositol monomannoside (R12039, EC 2.3.1.265). Catalysed by phosphatidylinositol dimannoside acyltransferase: SMALA_6492.
- Triacylated phosphatidyl-myo-inositol monomannoside <=> Triacylated phosphatidyl-myo-inositol dimannoside. GDP-D-mannose + Triacylated phosphatidyl-myo-inositol monomannoside <=> GDP + Triacylated phosphatidyl-myo-inositol dimannoside (R12041, EC 2.4.1.346). Catalysed by phosphatidyl-myo-inositol dimannoside synthase: SMALA_2066.
- Triacylated phosphatidyl-myo-inositol dimannoside <=> Triacylated phosphatidyl-myo-inositol trimannoside. GDP-D-mannose + Triacylated phosphatidyl-myo-inositol dimannoside <=> GDP + Triacylated phosphatidyl-myo-inositol trimannoside (R11994, EC 2.4.1.-). Catalysed by alpha-1,6-mannosyltransferase: SMALA_0707.
- Phosphatidyl-myo-inositol monomannoside <=> Phosphatidyl-myo-inositol dimannoside. GDP-D-mannose + Phosphatidyl-myo-inositol monomannoside <=> GDP + Phosphatidyl-myo-inositol dimannoside (R12040, EC 2.4.1.346). Catalysed by phosphatidyl-myo-inositol dimannoside synthase: SMALA_2066.
- Phosphatidyl-myo-inositol dimannoside <=> Triacylated phosphatidyl-myo-inositol dimannoside. Acyl-CoA + Phosphatidyl-myo-inositol dimannoside <=> CoA + Triacylated phosphatidyl-myo-inositol dimannoside (R12042, EC 2.3.1.265). Catalysed by phosphatidylinositol dimannoside acyltransferase: SMALA_6492.
- Menaquinone <=> Menaquinol. Menaquinone + H+ + NADH <=> Menaquinol + NAD+ (R02964, EC 1.6.5.2). Catalysed by NAD(P)H dehydrogenase (quinone): SMALA_4224, SMALA_8291; NAD(P)H dehydrogenase (quinone): SMALA_2402, SMALA_4387, SMALA_6091.
- 4-Hydroxybenzaldehyde <=> 4-Cresol. 4-Cresol + 4 Oxidized azurin + H2O <=> 4-Hydroxybenzaldehyde + 4 Reduced azurin + 4 H+ (R02675, EC 1.17.9.1). Catalysed by 4-cresol dehydrogenase (hydroxylating) flavoprotein subunit: SMALA_8211.
- 4-Hydroxybenzoate <=> 3,4-Dihydroxybenzoate. 4-Hydroxybenzoate + Oxygen + NADPH + H+ <=> 3,4-Dihydroxybenzoate + NADP+ + H2O (R01298, EC 1.14.13.2). Catalysed by p-hydroxybenzoate 3-monooxygenase: SMALA_1621, SMALA_5898.
- 2-Polyprenyl-6-methoxy-1,4-benzoquinone <=> 2-Polyprenyl-3-methyl-6-methoxy-1,4-benzoquinone. 2-Polyprenyl-6-methoxy-1,4-benzoquinone + S-Adenosyl-L-methionine <=> 2-Polyprenyl-3-methyl-6-methoxy-1,4-benzoquinone + S-Adenosyl-L-homocysteine (R08774). Catalysed by demethylmenaquinone methyltransferase / 2-methoxy-6-polyprenyl-1,4-benzoquinol methylase: SMALA_4356.
- Links Ubiquinol and Ubiquinone. 2 Ubiquinol + Oxygen + 4 H+ <=> 2 Ubiquinone + 2 H2O + 4 H+ (R11325, EC 7.1.1.7). Catalysed by cytochrome bd ubiquinol oxidase subunit I: SMALA_0403, SMALA_3835; cytochrome bd ubiquinol oxidase subunit II: SMALA_0404, SMALA_3834.
- L-Homocysteine <=> L-Methionine. S-Methyl-L-methionine + L-Homocysteine <=> 2 L-Methionine (R11063, EC 2.1.1.10). Catalysed by homocysteine S-methyltransferase: SMALA_5845.
- meso-2,6-Diaminoheptanedioate <=> UDP-N-acetylmuramoyl-L-alanyl-gamma-D-glutamyl-meso-2,6-diaminopimelate. ATP + UDP-N-acetylmuramoyl-L-alanyl-D-glutamate + meso-2,6-Diaminoheptanedioate <=> ADP + Orthophosphate + UDP-N-acetylmuramoyl-L-alanyl-gamma-D-glutamyl-meso-2,6-diaminopimelate (R02788, EC 6.3.2.13). Catalysed by UDP-N-acetylmuramoyl-L-alanyl-D-glutamate--2,6-diaminopimelate ligase: SMALA_2021.
- UDP-N-acetylmuramoyl-L-alanyl-gamma-D-glutamyl-meso-2,6-diaminopimelate <=> UDP-N-acetylmuramoyl-L-alanyl-D-glutamyl-6-carboxy-L-lysyl-D-alanyl-D-alanine. ATP + UDP-N-acetylmuramoyl-L-alanyl-gamma-D-glutamyl-meso-2,6-diaminopimelate + D-Alanyl-D-alanine <=> ADP + Orthophosphate + UDP-N-acetylmuramoyl-L-alanyl-D-glutamyl-6-carboxy-L-lysyl-D-alanyl-D-alanine (R04617, EC 6.3.2.10). Catalysed by UDP-N-acetylmuramoyl-tripeptide--D-alanyl-D-alanine ligase: SMALA_2020.
- UDP-N-acetylmuramoyl-L-alanyl-D-glutamyl-6-carboxy-L-lysyl-D-alanyl-D-alanine <=> Undecaprenyl-diphospho-N-acetylmuramoyl-L-alanyl-D-glutamyl-meso-2,6-diaminopimeloyl-D-alanyl-D-alanine. UDP-N-acetylmuramoyl-L-alanyl-D-glutamyl-6-carboxy-L-lysyl-D-alanyl-D-alanine + di-trans,poly-cis-Undecaprenyl phosphate <=> UMP + Undecaprenyl-diphospho-N-acetylmuramoyl-L-alanyl-D-glutamyl-meso-2,6-diaminopimeloyl-D-alanyl-D-alanine (R05630, EC 2.7.8.13). Catalysed by phospho-N-acetylmuramoyl-pentapeptide-transferase: SMALA_2019.
- Undecaprenyl-diphospho-N-acetylmuramoyl-L-alanyl-D-glutamyl-meso-2,6-diaminopimeloyl-D-alanyl-D-alanine <=> Undecaprenyl-diphospho-N-acetylmuramoyl-(N-acetylglucosamine)-L-alanyl-D-glutamyl-meso-2,6-diaminopimeloyl-D-alanyl-D-alanine. Undecaprenyl-diphospho-N-acetylmuramoyl-L-alanyl-D-glutamyl-meso-2,6-diaminopimeloyl-D-alanyl-D-alanine + UDP-N-acetyl-alpha-D-glucosamine <=> Undecaprenyl-diphospho-N-acetylmuramoyl-(N-acetylglucosamine)-L-alanyl-D-glutamyl-meso-2,6-diaminopimeloyl-D-alanyl-D-alanine + UDP (R05032, EC 2.4.1.227). Catalysed by UDP-N-acetylglucosamine--N-acetylmuramyl-(pentapeptide) pyrophosphoryl-undecaprenol N-acetylglucosamine transferase: SMALA_2016.
- Sucrose <=> D-Glucose + D-Fructose. Sucrose + H2O <=> D-Fructose + D-Glucose (R00801, EC 3.2.1.20). Catalysed by alpha-glucosidase: SMALA_0523, SMALA_0670, SMALA_2149.
- alpha,alpha-Trehalose <=> D-Glucose. alpha,alpha-Trehalose + Orthophosphate <=> D-Glucose + beta-D-Glucose 1-phosphate (R02727, EC 2.4.1.64). Catalysed by alpha,alpha-trehalose phosphorylase: SMALA_6246, SMALA_7603.
- UDP-glucose <=> alpha,alpha'-Trehalose 6-phosphate. UDP-glucose + alpha-D-Glucose 6-phosphate <=> UDP + alpha,alpha'-Trehalose 6-phosphate (R02737, EC 2.4.1.15). Catalysed by trehalose 6-phosphate synthase: SMALA_3469.
- alpha,alpha'-Trehalose 6-phosphate <=> alpha,alpha-Trehalose. alpha,alpha'-Trehalose 6-phosphate + H2O <=> alpha,alpha-Trehalose + Orthophosphate (R02778, EC 3.1.3.12). Catalysed by trehalose 6-phosphate phosphatase: SMALA_3470.
- Cellulose <=> Cellobiose. Cellulose + H2O <=> Cellulose + Cellobiose (R02886, EC 3.2.1.91). Catalysed by cellulose 1,4-beta-cellobiosidase: SMALA_2846.
- Cellobiose <=> D-Glucose. Cellobiose + H2O <=> 2 D-Glucose (R00306, EC 3.2.1.21). Catalysed by beta-glucosidase: SMALA_0299, SMALA_2389, SMALA_6720, SMALA_7205; beta-glucosidase: SMALA_2851, SMALA_7188.
- Cellulose <=> Cellodextrin. Cellulose + H2O <=> Cellulose + Cellodextrin (R11307, EC 3.2.1.4). Catalysed by endoglucanase: SMALA_0526, SMALA_1590, SMALA_2845, SMALA_2940, SMALA_3611, SMALA_3612, SMALA_5490, SMALA_6014, SMALA_6721, SMALA_7040.
- Cellodextrin <=> Cellobiose. Cellodextrin + (n-2) H2O <=> (n-2) D-Glucose + Cellobiose (R02887, EC 3.2.1.21). Catalysed by beta-glucosidase: SMALA_0299, SMALA_2389, SMALA_6720, SMALA_7205; beta-glucosidase: SMALA_2851, SMALA_7188.
- Cellodextrin <=> Cellobiose (R11308, EC 3.2.1.4, 3.2.1.91). Catalysed by endoglucanase: SMALA_0526, SMALA_1590, SMALA_2845, SMALA_2940, SMALA_3611, SMALA_3612, SMALA_5490, SMALA_6014, SMALA_6721, SMALA_7040; cellulose 1,4-beta-cellobiosidase: SMALA_2846.
- beta-D-Glucoside <=> D-Glucose. beta-D-Glucoside + H2O <=> D-Glucose + ROH (R03527, EC 3.2.1.21). Catalysed by beta-glucosidase: SMALA_0299, SMALA_2389, SMALA_6720, SMALA_7205; beta-glucosidase: SMALA_2851, SMALA_7188.
- D-Glucuronolactone <=> D-Glucarate. D-Glucuronolactone + NAD+ + 2 H2O <=> D-Glucarate + NADH + H+ (R02957, EC 1.2.1.3). Catalysed by aldehyde dehydrogenase (NAD+): SMALA_2264, SMALA_3246, SMALA_3599, SMALA_7669, SMALA_7883.
- D-Glucarate <=> 5-Dehydro-4-deoxy-D-glucarate. D-Glucarate <=> 5-Dehydro-4-deoxy-D-glucarate + H2O (R02752, EC 4.2.1.40). Catalysed by glucarate dehydratase: SMALA_0243, SMALA_0527, SMALA_7721.
- 5-Dehydro-4-deoxy-D-glucarate <=> 2,5-Dioxopentanoate. 5-Dehydro-4-deoxy-D-glucarate <=> 2,5-Dioxopentanoate + H2O + CO2 (R02279, EC 4.2.1.41). Catalysed by 5-dehydro-4-deoxyglucarate dehydratase: SMALA_1847, SMALA_8023.
- D-Glucarate <=> 2-Dehydro-3-deoxy-D-glucarate. D-Glucarate <=> 2-Dehydro-3-deoxy-D-glucarate + H2O (R08056, EC 4.2.1.40). Catalysed by glucarate dehydratase: SMALA_0243, SMALA_0527, SMALA_7721.
- L-Xylulose <=> L-Xylulose 1-phosphate. ATP + L-Xylulose <=> ADP + L-Xylulose 1-phosphate (R01902, EC 2.7.1.5). Catalysed by rhamnulokinase: SMALA_6688.
- L-Arabinose <=> L-Ribulose (R01761, EC 5.3.1.4). Catalysed by L-arabinose isomerase: SMALA_7917.
- O-Succinyl-L-homoserine <=> 2-Oxobutanoate. O-Succinyl-L-homoserine + H2O <=> 2-Oxobutanoate + Succinate + Ammonia (R00999, EC 2.5.1.48). Catalysed by cystathionine gamma-synthase: SMALA_4807.
- O-Succinyl-L-homoserine <=> L-Homocysteine. O-Succinyl-L-homoserine + Hydrogen sulfide <=> L-Homocysteine + Succinate (R01288, EC 2.5.1.48). Catalysed by cystathionine gamma-synthase: SMALA_4807.
- Indole-3-acetaldehyde <=> Indole-3-acetate. Indole-3-acetaldehyde + NAD+ + H2O <=> Indole-3-acetate + NADH + H+ (R02678, EC 1.2.1.3). Catalysed by aldehyde dehydrogenase (NAD+): SMALA_2264, SMALA_3246, SMALA_3599, SMALA_7669, SMALA_7883.
- (Indol-3-yl)acetamide <=> Indole-3-acetate. (Indol-3-yl)acetamide + H2O <=> Indole-3-acetate + Ammonia (R03096, EC 3.5.1.4). Catalysed by amidase: SMALA_1104, SMALA_3290, SMALA_3747, SMALA_4970, SMALA_7865, SMALA_8245.
- 3-Indoleacetonitrile <=> Indole-3-acetate. 3-Indoleacetonitrile + 2 H2O <=> Indole-3-acetate + Ammonia (R03093, EC 3.5.5.1). Catalysed by nitrilase: SMALA_8274.
- Phenylacetyl-CoA <=> Phenylacetic acid. Phenylacetyl-CoA + H2O <=> Phenylacetic acid + CoA (R09840, EC 3.1.2.-). Catalysed by acyl-CoA thioesterase: SMALA_7679.
- 3,4-Dihydroxyphenylacetaldehyde <=> 3,4-Dihydroxyphenylacetate. 3,4-Dihydroxyphenylacetaldehyde + NAD+ + H2O <=> 3,4-Dihydroxyphenylacetate + NADH + H+ (R03300, EC 1.2.1.39). Catalysed by phenylacetaldehyde dehydrogenase: SMALA_4548.
- L-Formylkynurenine <=> Formylanthranilate. L-Formylkynurenine + H2O <=> Formylanthranilate + L-Alanine (R03936, EC 3.7.1.3). Catalysed by kynureninase: SMALA_4104.
- Anthranilate <=> L-Kynurenine. L-Kynurenine + H2O <=> Anthranilate + L-Alanine (R00987, EC 3.7.1.3). Catalysed by kynureninase: SMALA_4104.
- 2-Aminophenol <=> 2-Aminophenoxazin-3-one. 4 2-Aminophenol + 3 Oxygen <=> 2 2-Aminophenoxazin-3-one + 6 H2O (R00074, EC 1.10.3.4). Catalysed by o-aminophenol oxidase: SMALA_8206.
- 3-Hydroxyanthranilate <=> Cinnavalininate. 2 3-Hydroxyanthranilate + 4 Oxygen <=> Cinnavalininate + 2 Superoxide + 2 Hydrogen peroxide + 2 H+ (R02670, EC 1.11.1.21, 1.11.1.6). Catalysed by catalase: SMALA_5161, SMALA_6127, SMALA_7130; catalase-peroxidase: SMALA_6757.
- Nicotinate D-ribonucleotide <=> Nicotinate. Nicotinate D-ribonucleotide + Diphosphate + ADP + Orthophosphate <=> Nicotinate + 5-Phospho-alpha-D-ribose 1-diphosphate + ATP + H2O + H+ (R01724, EC 6.3.4.21). Catalysed by nicotinate phosphoribosyltransferase: SMALA_2981, SMALA_6964.
- Nicotinate <=> Nicotinamide. Nicotinamide + H2O <=> Nicotinate + Ammonia (R01268, EC 3.5.1.19). Catalysed by nicotinamidase/pyrazinamidase: SMALA_2982.
- Nicotinate D-ribonucleotide <=> Deamino-NAD+. Deamino-NAD+ + H2O <=> AMP + Nicotinate D-ribonucleotide (R03004, EC 3.6.1.22). Catalysed by NAD+ diphosphatase: SMALA_5140.
- Nicotinate D-ribonucleotide <=> Nicotinate D-ribonucleoside. Nicotinate D-ribonucleotide + H2O <=> Nicotinate D-ribonucleoside + Orthophosphate (R03346, EC 3.1.3.5). Catalysed by 5'-nucleotidase: SMALA_3542; 5'-nucleotidase: SMALA_2943.
- Nicotinate D-ribonucleoside <=> Nicotinate. Nicotinate D-ribonucleoside + Orthophosphate <=> Nicotinate + alpha-D-Ribose 1-phosphate + H+ (R02295, EC 2.4.2.1). Catalysed by purine-nucleoside phosphorylase: SMALA_3241.
- NAD+ <=> NADP+. ATP + NAD+ <=> ADP + NADP+ (R00104, EC 2.7.1.23). Catalysed by NAD+ kinase: SMALA_0186, SMALA_1732.
- NAD+ <=> NADP+. NADPH + NAD+ <=> NADP+ + NADH (R00112, EC 1.6.1.1). Catalysed by NAD(P) transhydrogenase: SMALA_7219.
- NAD+ <=> Nicotinamide. NAD+ + Histone N6-acetyl-L-lysine + H2O <=> Nicotinamide + Histone-L-lysine + O-Acetyl-ADP-ribose + H+ (R10633, EC 2.3.1.286). Catalysed by NAD-dependent protein deacetylase/lipoamidase: SMALA_6088.
- NAD+ <=> Nicotinamide. NAD+ + Protein N6-acetyl-L-lysine + H2O <=> Nicotinamide + Protein lysine + O-Acetyl-ADP-ribose + H+ (R10634, EC 2.3.1.286). Catalysed by NAD-dependent protein deacetylase/lipoamidase: SMALA_6088.
- dGDP <=> dGTP. dGTP + Pyruvate <=> dGDP + Phosphoenolpyruvate (R01858, EC 2.7.1.40). Catalysed by pyruvate kinase: SMALA_1940, SMALA_5366.
- dGDP <=> dGMP. ATP + dGMP <=> ADP + dGDP (R02090, EC 2.7.4.8). Catalysed by guanylate kinase: SMALA_6541.
- dCDP <=> dCMP. ATP + dCMP <=> ADP + dCDP (R01665, EC 2.7.4.25). Catalysed by CMP/dCMP kinase: SMALA_1715.
- Links Enzyme N6-(lipoyl)lysine + 4-Methyl-2-oxopentanoate and [Dihydrolipoyllysine-residue (2-methylpropanoyl)transferase] S-(3-methylbutanoyl)dihydrolipoyllysine. 4-Methyl-2-oxopentanoate + Enzyme N6-(lipoyl)lysine <=> [Dihydrolipoyllysine-residue (2-methylpropanoyl)transferase] S-(3-methylbutanoyl)dihydrolipoyllysine + CO2 (R01702, EC 1.2.4.4). Catalysed by 2-oxoisovalerate dehydrogenase E1 component subunit alpha: SMALA_3946, SMALA_3961; 2-oxoisovalerate dehydrogenase E1 component subunit beta: SMALA_3947, SMALA_3962.
- 1,4-beta-D-Mannan <=> D-Mannose. 1,4-beta-D-Mannan + (n-1) H2O <=> n D-Mannose (R01332, EC 3.2.1.78). Catalysed by mannan endo-1,4-beta-mannosidase: SMALA_0561.
- L-Alanine <=> Pyruvate. L-Alanine + NAD+ + H2O <=> Pyruvate + Ammonia + NADH + H+ (R00396, EC 1.4.1.1). Catalysed by alanine dehydrogenase: SMALA_1723.
- L-Alanine <=> D-Alanine (R00401, EC 5.1.1.1). Catalysed by alanine racemase: SMALA_4496.
- Formate <=> CO2. Formate + NAD+ <=> H+ + CO2 + NADH (R00519, EC 1.17.1.9). Catalysed by formate dehydrogenase: SMALA_0972; formate dehydrogenase major subunit: SMALA_7357; formate dehydrogenase iron-sulfur subunit: SMALA_7356; formate dehydrogenase subunit gamma: SMALA_1591.
- Formyl-CoA + Oxalate <=> Oxalyl-CoA + Formate. Formyl-CoA + Oxalate <=> Formate + Oxalyl-CoA (R07290, EC 2.8.3.16). Catalysed by formyl-CoA transferase: SMALA_6212.
- L-Citrulline <=> L-Arginine. L-Arginine + H2O <=> L-Citrulline + Ammonia (R00552, EC 3.5.3.6). Catalysed by arginine deiminase: SMALA_5851.
- 4-Guanidinobutanamide <=> 4-Guanidinobutanoate. 4-Guanidinobutanamide + H2O <=> 4-Guanidinobutanoate + Ammonia (R03180, EC 3.5.1.4). Catalysed by amidase: SMALA_1104, SMALA_3290, SMALA_3747, SMALA_4970, SMALA_7865, SMALA_8245.
- 4-Guanidinobutanoate <=> 4-Aminobutanoate. L-Arginine + 4-Aminobutanoate <=> L-Ornithine + 4-Guanidinobutanoate (R01989, EC 2.1.4.1). Catalysed by glycine amidinotransferase: SMALA_7755, SMALA_7768.
- 4-Guanidinobutanal <=> 4-Guanidinobutanoate. 4-Guanidinobutanal + NAD+ + H2O <=> 4-Guanidinobutanoate + NADH + H+ (R03177, EC 1.2.1.54). Catalysed by 4-guanidinobutyraldehyde dehydrogenase / NAD-dependent aldehyde dehydrogenase: SMALA_7627.
- Indole <=> L-Tryptophan. L-Tryptophan + H2O <=> Indole + Pyruvate + Ammonia (R00673, EC 4.1.99.1). Catalysed by tryptophanase: SMALA_3214.
- Indole <=> L-Tryptophan. L-Serine + Indole <=> L-Tryptophan + H2O (R00674, EC 4.2.1.20). Catalysed by tryptophan synthase alpha chain: SMALA_1963; tryptophan synthase beta chain: SMALA_1964.
- 3-Dehydroshikimate <=> Shikimate. Shikimate + NAD+ <=> 3-Dehydroshikimate + NADH + H+ (R06847, EC 1.1.1.24). Catalysed by quinate/shikimate dehydrogenase (NAD+): SMALA_4905.
- Pyridoxal phosphate <=> Pyridoxamine phosphate. Pyridoxamine phosphate + H2O + Oxygen <=> Pyridoxal phosphate + Ammonia + Hydrogen peroxide (R00277, EC 1.4.3.5). Catalysed by pyridoxamine 5'-phosphate oxidase: SMALA_3401, SMALA_4558.
- D-Gluconic acid <=> D-Glucono-1,5-lactone. D-Glucono-1,5-lactone + H2O <=> D-Gluconic acid (R01519, EC 3.1.1.17). Catalysed by gluconolactonase: SMALA_8278.
- D-Glucono-1,5-lactone <=> beta-D-Glucose. beta-D-Glucose + NAD+ <=> D-Glucono-1,5-lactone + NADH + H+ (R01520, EC 1.1.1.47). Catalysed by glucose 1-dehydrogenase: SMALA_5860, SMALA_7201.
- D-Glucono-1,5-lactone <=> beta-D-Glucose. beta-D-Glucose + NADP+ <=> D-Glucono-1,5-lactone + NADPH + H+ (R01521, EC 1.1.1.47). Catalysed by glucose 1-dehydrogenase: SMALA_5860, SMALA_7201.
- D-Gluconic acid <=> 6-Phospho-D-gluconate. ATP + D-Gluconic acid <=> ADP + 6-Phospho-D-gluconate (R01737, EC 2.7.1.12). Catalysed by gluconokinase: SMALA_3283.
- 2-Dehydro-3-deoxy-D-gluconate <=> (4S)-4,6-Dihydroxy-2,5-dioxohexanoate. 2-Dehydro-3-deoxy-D-gluconate + NAD+ <=> (4S)-4,6-Dihydroxy-2,5-dioxohexanoate + NADH + H+ (R01542, EC 1.1.1.127). Catalysed by 2-dehydro-3-deoxy-D-gluconate 5-dehydrogenase: SMALA_7935.
- O-Phospho-L-serine <=> L-Cysteine. O-Phospho-L-serine + Hydrogen sulfide <=> L-Cysteine + Orthophosphate (R07274, EC 2.5.1.47). Catalysed by cysteine synthase: SMALA_0768.
- O-Phospho-L-serine <=> S-Sulfo-L-cysteine. O-Phospho-L-serine + Thiosulfate <=> S-Sulfo-L-cysteine + Orthophosphate (R12092, EC 2.8.5.1). Catalysed by S-sulfo-L-cysteine synthase (3-phospho-L-serine-dependent): SMALA_0850, SMALA_4055, SMALA_6628, SMALA_7561, SMALA_7563, SMALA_7774.
- Thiamine <=> 5-(2-Hydroxyethyl)-4-methylthiazole + 4-Amino-5-hydroxymethyl-2-methylpyrimidine. Thiamine + H2O <=> 4-Amino-5-hydroxymethyl-2-methylpyrimidine + 5-(2-Hydroxyethyl)-4-methylthiazole + H+ (R02133, EC 3.5.99.2). Catalysed by thiaminase (transcriptional activator TenA): SMALA_8083.
- 4-Amino-5-aminomethyl-2-methylpyrimidine <=> 4-Amino-5-hydroxymethyl-2-methylpyrimidine. 4-Amino-5-aminomethyl-2-methylpyrimidine + H2O <=> 4-Amino-5-hydroxymethyl-2-methylpyrimidine + Ammonia (R09993, EC 3.5.99.2). Catalysed by thiaminase (transcriptional activator TenA): SMALA_8083.
- Tryptamine <=> Indole-3-acetaldehyde. Tryptamine + H2O + Oxygen <=> Indole-3-acetaldehyde + Ammonia + Hydrogen peroxide (R02173, EC 1.4.3.4). Catalysed by monoamine oxidase: SMALA_0957.
- 3-Hydroxy-9,10-secoandrosta-1,3,5(10)-triene-9,17-dione <=> 3,4-Dihydroxy-9,10-secoandrosta-1,3,5(10)-triene-9,17-dione. 3-Hydroxy-9,10-secoandrosta-1,3,5(10)-triene-9,17-dione + Reduced FMN + Oxygen <=> 3,4-Dihydroxy-9,10-secoandrosta-1,3,5(10)-triene-9,17-dione + FMN + H2O (R09819, EC 1.14.14.12). Catalysed by 3-hydroxy-9,10-secoandrosta-1,3,5(10)-triene-9,17-dione monooxygenase: SMALA_8231; 3-hydroxy-9,10-secoandrosta-1,3,5(10)-triene-9,17-dione monooxygenase reductase component: SMALA_4552, SMALA_8230.
- 3-Hydroxy-5,9,17-trioxo-4,5:9,10-disecoandrosta-1(10),2-dien-4-oate <=> 3-[(3aS,4S,7aS)-7a-Methyl-1,5-dioxo-octahydro-1H-inden-4-yl]propanoate. 3-Hydroxy-5,9,17-trioxo-4,5:9,10-disecoandrosta-1(10),2-dien-4-oate + H2O <=> 3-[(3aS,4S,7aS)-7a-Methyl-1,5-dioxo-octahydro-1H-inden-4-yl]propanoate + (2Z,4Z)-2-Hydroxyhexa-2,4-dienoate (R09883, EC 3.7.1.17). Catalysed by 4,5:9,10-diseco-3-hydroxy-5,9,17-trioxoandrosta-1(10),2-diene-4-oate hydrolase: SMALA_0968, SMALA_1212.
- 3-[(3aS,4S,7aS)-7a-Methyl-1,5-dioxo-octahydro-1H-inden-4-yl]propanoate <=> 3-[(3aS,4S,7aS)-7a-Methyl-1,5-dioxo-octahydro-1H-inden-4-yl]propanoyl-CoA. ATP + 3-[(3aS,4S,7aS)-7a-Methyl-1,5-dioxo-octahydro-1H-inden-4-yl]propanoate + CoA <=> AMP + Diphosphate + 3-[(3aS,4S,7aS)-7a-Methyl-1,5-dioxo-octahydro-1H-inden-4-yl]propanoyl-CoA (R10769, EC 6.2.1.41). Catalysed by HIP---CoA ligase: SMALA_4570.
- Thymine <=> Thymidine. Thymidine + Orthophosphate <=> Thymine + 2-Deoxy-D-ribose 1-phosphate (R01570, EC 2.4.2.4). Catalysed by thymidine phosphorylase: SMALA_3263.
- Thymidine <=> dTMP. ATP + Thymidine <=> ADP + dTMP (R01567, EC 2.7.1.21). Catalysed by thymidine kinase: SMALA_5753.
- dTTP <=> dTMP. dTTP + H2O <=> dTMP + Diphosphate (R11323, EC 3.6.1.-). Catalysed by nucleoside triphosphate pyrophosphatase: SMALA_3233.
- Thymidine <=> dTMP. dTMP + H2O <=> Thymidine + Orthophosphate (R01569, EC 3.1.3.5). Catalysed by 5'-nucleotidase: SMALA_3542; 5'-nucleotidase: SMALA_2943.
